Fatty Acid Degradation in Ligilactobacillus salivarius CECT 5713
Subsystem of Lactobacillus salivarius CECT 5713 (Tjmoutinho/Lactobacillus), a genome-scale metabolic model of Ligilactobacillus salivarius CECT 5713. It holds 3 reactions and 4 genes.
The model file names no subsystems; reactions are grouped by the subsystem or pathway that their identifiers have in BiGG, VMH, KEGG or MetaCyc, so a group may be only a fragment of its pathway.

reaction | equation | compartment | EC | gene rule | PMID
(S)-3-Hydroxybutanoyl-CoA:NAD+ oxidoreductase | NAD + (S)-3-Hydroxybutyryl-CoA <=> NADH + H+ + Acetoacetyl-CoA | cytosol | 1.1.1.211, 1.1.1.35 | 712961_._3_._peg_._1630 or 712961_._3_._peg_._1630 | -
primary_alcohol:NAD+ oxidoreductase | NAD + 1-Alcohol <=> NADH + H+ + RCHO | cytosol | 1.1.1.1, 1.1.1.71 | 712961_._3_._peg_._1171 or 712961_._3_._peg_._1955 or 712961_._3_._peg_._2015 | -
Acetyl-CoA:acetyl-CoA C-acetyltransferase | 2 Acetyl-CoA => CoA + Acetoacetyl-CoA | cytosol | 2.3.1.9 | - | -